Organism: Bacteroides cellulosilyticus DSM 14838
Category: Metabolite Pathway / Metabolic
Propagated by homology from SMP0653534

Summary:
The metabolism of 1-Acyl-sn-glycero-3-phosphoethanolamine compounds represents a tightly coordinated sequence of biosynthetic and degradative processes that connect lipid metabolism with central carbon pathways such as glycolysis. The pathway typically begins with the formation of glycerol 3-phosphate, generated through the NADPH-dependent reduction of dihydroxyacetone phosphate (DHAP) by glycerol-3-phosphate dehydrogenase, linking the lipid pathway to glycolytic intermediates. This glycerol 3-phosphate then serves as a foundational scaffold for phospholipid biosynthesis. In the first acylation step, glycerol-3-phosphate acyltransferase transfers an acyl group from a corresponding acyl-CoA (such as lauroyl-, myristoyl-, or palmitoyl-CoA) to the sn-1 position, producing a lysophosphatidic acid (LysoPA) species. A second acyl chain, typically unsaturated, is added at the sn-2 position by 1-acylglycerol-3-phosphate O-acyltransferase, forming a fully acylated phosphatidic acid (PA). This PA is then activated by CDP-diglyceride synthetase using cytidine triphosphate (CTP) to yield CDP-diacylglycerol (CDP-DG), a key intermediate in the biosynthesis of phospholipids. Through the action of phosphatidylserine synthase, L-serine is incorporated to form phosphatidylserine (PS), which is subsequently decarboxylated by phosphatidylserine decarboxylase to produce phosphatidylethanolamine (PE). This PE can then undergo N-acylation of its ethanolamine headgroup, catalyzed by phospholipase A1, which transfers an additional acyl group (often saturated) from an acyl-CoA to form 1-Acyl-sn-glycero-3-phosphoethanolamine (N-acyl-PE). At this point, the N-acyl-PE molecule may function as a membrane-associated signaling or structural lipid. However, it can also be routed back into central metabolism. Glycerophosphoryl diester phosphodiesterase hydrolyzes the compound to yield 1-acyl-sn-glycerol 3-phosphate, ethanolamine, and a proton. The liberated ethanolamine is further catabolized by ethanolamine ammonia-lyase, which converts it into acetaldehyde and ammonia. Acetaldehyde is then oxidized by acetaldehyde dehydrogenase in the presence of NAD⁺ and Coenzyme A to form acetyl-CoA, a core metabolic intermediate that feeds directly into the TCA cycle or glycolysis via the acetyl-CoA.

Pathway: 2-Acyl-sn-glycero-3-phosphoglycerol (N-C14:1) metabolism (SMP0692023)